Organism: Bos taurus
Category: Metabolic
Propagated by homology from PW034403

Description
A triglyceride (TG, triacylglycerol, TAG, or triacylglyceride) is an ester derived from glycerol and three fatty acids. Triglycerides are the main constituents of body fat in humans and other animals, as well as vegetable fat. They are also present in the blood to enable the bidirectional transference of adipose fat and blood glucose from the liver, and are a major component of human skin oils (Wikipedia). De novo biosynthesis of triglycerides is also known as the phosphatidic acid pathway, and it is mainly associated with the liver and adipose tissue. All membrane-localized enzymes are coloured dark green in the image. First, dihydroxyacetone phosphate (or glycerone phosphate) from glycolysis is used by the cytosolic enzyme glycerol-3-phosphate dehydrogenase [NAD(+)] to synthesize sn-glycerol 3-phosphate. Second, the mitochondrial outer membrane enzyme glycerol-3-phosphate acyltransferase esterifies an acyl-group to the sn-1 position of sn-glycerol 3-phosphate to form 1-acyl-sn-glycerol 3-phosphate (lysophosphatidic acid or LPA). The next three steps are localized to the endoplasmic reticulum membrane. The enzyme 1-acyl-sn-glycerol-3-phosphate acyltransferase converts LPA into phosphatidic acid (1,2-diacyl-sn-glycerol 3-phosphate) by esterifying an acyl-group to the sn-2 position of the glycerol backbone. Next, magnesium-dependent phosphatidate phosphatase catalyzes the conversion of phosphatidic acid into diacylglycerol. Last, the enzyme diacylglycerol O-acyltransferase synthesizes triacylglycerol from diacylglycerol and a fatty acyl-CoA.

Reactions
1. NADH + Dihydroxyacetone phosphate + Hydrogen Ion => NAD + Glycerol 3-phosphate; enzyme: Glycerol-3-phosphate dehydrogenase [NAD(+)], cytoplasmic (GPD1)
2. Nonadecanoyl-CoA + Glycerol 3-phosphate => Coenzyme A + LPA(19:0/0:0); enzyme: Dihydroxyacetone phosphate acyltransferase (GNPAT)
3. Transport: LPA(19:0/0:0) [Mitochondrial Outer Membrane] => LPA(19:0/0:0) [Endoplasmic Reticulum Membrane]
4. Anteisopentacosanoyl-CoA + LPA(19:0/0:0) => Coenzyme A + PA(19:0/a-25:0); enzyme: 1-acyl-sn-glycerol-3-phosphate acyltransferase alpha (AGPAT1)
5. Water + PA(19:0/a-25:0) => DG(19:0/a-25:0/0:0) + Phosphate; enzyme: Lipin 1 (LPIN1)
6. DG(19:0/a-25:0/0:0) + Isoeicosanoyl-CoA => Coenzyme A + TG(19:0/a-25:0/i-20:0); enzyme: Diacylglycerol O-acyltransferase 1 (DGAT1)

Linked pathways
Glycolysis via Dihydroxyacetone phosphate

Proteins
Glycerol-3-phosphate dehydrogenase [NAD(+)], cytoplasmic (GPD1, Q5EA88); Dihydroxyacetone phosphate acyltransferase (GNPAT, A4IF87); Lipin 1 (LPIN1, E1BPE8); Diacylglycerol O-acyltransferase 1 (DGAT1, Q8MK44); 1-acyl-sn-glycerol-3-phosphate acyltransferase alpha (AGPAT1, Q95JH2)

Metabolites
Anteisopentacosanoyl-CoA; Coenzyme A; DG(19:0/a-25:0/0:0); Dihydroxyacetone phosphate; Glycerol 3-phosphate; Hydrogen Ion; Isoeicosanoyl-CoA; LPA(19:0/0:0); NAD; NADH; Nonadecanoyl-CoA; PA(19:0/a-25:0); Phosphate; TG(19:0/a-25:0/i-20:0); Water

References
PMID 8944226

Pathway: De Novo Triacylglycerol Biosynthesis TG(19:0/a-25:0/i-20:0) (SMP0109013, PW110056)